M2_S150.asm1 (Gibbons-Lab/2023_cdiff_venturelli): Transport, Outer Membrane
Organism: an organism or community that the file does not name
7 reactions.
The model file names no subsystems; reactions are grouped by the subsystem or pathway that their identifiers have in BiGG, VMH, KEGG or MetaCyc, so a group may be only a fragment of its pathway.

1. Cellulose export system (CELLex)
   Cellulose (n=4 repeating units) [periplasm] => Cellulose (n=4 repeating units) [extracellular space]

2. Co transport via diffusion (extracellular to periplasm) (COt_1)
   Carbon monoxide [extracellular space] <=> Carbon monoxide [periplasm]
   Genes: none (spontaneous)
   MetaNetX MNXR96863

3. Guanine transport via diffusion (extracellular to periplasm) (GUAtex)
   Guanine [extracellular space] <=> Guanine [periplasm]
   MetaNetX MNXR100465

4. Carbamoylputrescine transport via diffusion  extracellular to periplasm (NCBMPTStex)
   N-Carbamoylputrescine [extracellular space] <=> N-Carbamoylputrescine [periplasm]

5. R 3 Hydroxy acid transport diffusion C100  extracellular to periplasm (RHA100tex)
   3 hydroxydecanoic acid [periplasm] <=> 3 hydroxydecanoic acid [extracellular space]

6. R 3 Hydroxy acid transport diffusion C101  extracellular to periplasm (RHA101tex)
   3 Hydroxy 4Z decenic acid [periplasm] <=> 3 Hydroxy 4Z decenic acid [extracellular space]

7. Salmochelin S4 Fe III transport via ton system extracellular (SALCHS4FEtonex)
   H+ [periplasm] + Salmochelin-S4-Fe-III [extracellular space] => H+ [cytosol] + Salmochelin-S4-Fe-III [periplasm]
   MetaNetX MNXR104258